# Carbon fixation in photosynthetic organisms - Streptococcus agalactiae 138spar
KEGG pathway sagc00710
Organism: Streptococcus agalactiae 138spar (Prokaryotes > Bacteria > Bacilli > Streptococcus)
Projected from a reference pathway through KEGG orthologs, so not all of it need apply to this organism.
Class: Metabolism > Energy metabolism

## Reductive pentose phosphate cycle (Calvin cycle) (module M00165, partly present)
1. CO2 + D-Ribulose 1,5-bisphosphate => 3-Phospho-D-glycerate. Reaction R00024. No gene is listed for this step.
2. 3-Phospho-D-glycerate => 3-Phospho-D-glyceroyl phosphate. ATP + 3-Phospho-D-glycerate <=> ADP + 3-Phospho-D-glyceroyl phosphate (R01512, EC 2.7.2.3). Catalysed by phosphoglycerate kinase: DN94_07920.
3. 3-Phospho-D-glyceroyl phosphate => D-Glyceraldehyde 3-phosphate. D-Glyceraldehyde 3-phosphate + Orthophosphate + NAD+ <=> 3-Phospho-D-glyceroyl phosphate + NADH + H+ (R01061, EC 1.2.1.12). Catalysed by glyceraldehyde 3-phosphate dehydrogenase (phosphorylating): DN94_07930.
4. D-Glyceraldehyde 3-phosphate <=> Glycerone phosphate (R01015, EC 5.3.1.1). Catalysed by triosephosphate isomerase (TIM): DN94_03595.
5. D-Glyceraldehyde 3-phosphate + Glycerone phosphate => D-Fructose 1,6-bisphosphate. D-Fructose 1,6-bisphosphate <=> Glycerone phosphate + D-Glyceraldehyde 3-phosphate (R01068, EC 4.1.2.13). Catalysed by fructose-bisphosphate aldolase, class II: DN94_01695.
6. D-Fructose 1,6-bisphosphate => D-Fructose 6-phosphate. D-Fructose 1,6-bisphosphate + H2O <=> D-Fructose 6-phosphate + Orthophosphate (R00762, EC 3.1.3.11). Catalysed by fructose-1,6-bisphosphatase III: DN94_02870.
7. D-Fructose 6-phosphate + D-Glyceraldehyde 3-phosphate <=> D-Erythrose 4-phosphate + D-Xylulose 5-phosphate (R01067, EC 2.2.1.1). Catalysed by transketolase: DN94_00300, DN94_02060, DN94_02065.
8. D-Erythrose 4-phosphate + Glycerone phosphate => Sedoheptulose 1,7-bisphosphate. Sedoheptulose 1,7-bisphosphate <=> Glycerone phosphate + D-Erythrose 4-phosphate (R01829, EC 4.1.2.13). Catalysed by fructose-bisphosphate aldolase, class II: DN94_01695.
9. From the product of step 7: D-Erythrose 4-phosphate + D-Fructose 6-phosphate => Sedoheptulose 7-phosphate + D-Glyceraldehyde 3-phosphate. Sedoheptulose 7-phosphate + D-Glyceraldehyde 3-phosphate <=> D-Erythrose 4-phosphate + D-Fructose 6-phosphate (R08575, EC 2.2.1.2). Catalysed by transaldolase: DN94_08135.
10. From the product of step 8: Sedoheptulose 1,7-bisphosphate => Sedoheptulose 7-phosphate. Reaction R01845. No gene is listed for this step.
11. Sedoheptulose 7-phosphate + D-Glyceraldehyde 3-phosphate <=> D-Ribose 5-phosphate + D-Xylulose 5-phosphate (R01641, EC 2.2.1.1). Catalysed by transketolase: DN94_00300, DN94_02060, DN94_02065.
12. D-Ribose 5-phosphate <=> D-Ribulose 5-phosphate (R01056, EC 5.3.1.6). Catalysed by ribose 5-phosphate isomerase A: DN94_05515.
13. From the product of step 11: D-Xylulose 5-phosphate => D-Ribulose 5-phosphate. D-Ribulose 5-phosphate <=> D-Xylulose 5-phosphate (R01529, EC 5.1.3.1). Catalysed by ribulose-phosphate 3-epimerase: DN94_07970.
14. D-Ribulose 5-phosphate => D-Ribulose 1,5-bisphosphate. Reaction R01523. No gene is listed for this step.

## C4-dicarboxylic acid cycle, NADP - malic enzyme type (module M00172, partly present)
1. Phosphoenolpyruvate => Oxaloacetate. Orthophosphate + Oxaloacetate <=> H2O + Phosphoenolpyruvate + CO2 (R00345, EC 4.1.1.31). Catalysed by phosphoenolpyruvate carboxylase: DN94_03580.
2. Oxaloacetate => (S)-Malate. Reaction R00343. No gene is listed for this step.
3. (S)-Malate <=> Pyruvate + CO2. Reaction R00216. No gene is listed for this step.
4. Pyruvate => Phosphoenolpyruvate. ATP + Pyruvate + Orthophosphate <=> AMP + Phosphoenolpyruvate + Diphosphate (R00206, EC 2.7.9.1). Catalysed by pyruvate, orthophosphate dikinase: DN94_07460.
